Escherichia_45 (cgj-tang/MAMBO_MCMC_run): Pyrimidine metabolism
Organism: Escherichia coli O55:H7 str. CB9615
66 reactions and 48 genes.
The model file names no subsystems; reactions are grouped by the subsystem or pathway that their identifiers have in BiGG, VMH, KEGG or MetaCyc, so a group may be only a fragment of its pathway.

- ATP + CMP + H+ <=> ADP + CDP in the cytosol_0. ATP:CMP phosphotransferase (EC 2.7.4.14, 2.7.4.25), encoded by fig|701177.3.peg.1129.
- CDP + trdrd => H2O + dCDP + trdox in the cytosol_0. 2'-Deoxycytidine diphosphate:oxidized-thioredoxin 2'-oxidoreductase (EC 1.17.4.1), encoded by (fig|701177.3.peg.2797) or ((fig|701177.3.peg.3339) and (fig|701177.3.peg.3338) and (fig|701177.3.peg.3337)) or (fig|701177.3.peg.2796).
- ATP + dCDP <=> ADP + dCTP in the cytosol_0. ATP dCDP phosphotransferase (EC 2.7.4.6), encoded by fig|701177.3.peg.3076.
- dCTP + Cytidine <=> CMP + H+ + dCDP in the cytosol_0. dCTP:cytidine 5'-phosphotransferase (EC 2.7.1.48), encoded by (fig|701177.3.peg.2612) or (fig|701177.3.peg.3475).
- ATP + H+ + dCMP <=> ADP + dCDP in the cytosol_0. ATP dCMP phosphotransferase (EC 2.7.4.14, 2.7.4.25), encoded by fig|701177.3.peg.1129.
- Uridine + dCTP <=> H+ + UMP + dCDP in the cytosol_0. dCTP:uridine 5'-phosphotransferase (EC 2.7.1.48), encoded by (fig|701177.3.peg.2612) or (fig|701177.3.peg.3475).
- dATP + Uridine <=> H+ + UMP + dADP in the cytosol_0. dATP:uridine 5'-phosphotransferase (EC 2.7.1.48), encoded by (fig|701177.3.peg.2612) or (fig|701177.3.peg.3475).
- Uridine + TTP <=> H+ + UMP + dTDP in the cytosol_0. dTTP:uridine 5'-phosphotransferase (EC 2.7.1.48), encoded by (fig|701177.3.peg.2612) or (fig|701177.3.peg.3475).
- H2O + UMP => Phosphate + Uridine in the cytosol_0. Uridine 5'-monophosphate phosphohydrolase (EC 3.1.3.5), encoded by fig|701177.3.peg.592.
- UTP + Uridine <=> UDP + H+ + UMP in the cytosol_0. UTP:uridine 5'-phosphotransferase (EC 2.7.1.48), encoded by (fig|701177.3.peg.2612) or (fig|701177.3.peg.3475).
- dGTP + Uridine <=> H+ + UMP + dGDP in the cytosol_0. dGTP:uridine 5'-phosphotransferase (EC 2.7.1.48), encoded by (fig|701177.3.peg.2612) or (fig|701177.3.peg.3475).
- GTP + Uridine <=> GDP + H+ + UMP in the cytosol_0. GTP:uridine 5'-phosphotransferase (EC 2.7.1.48), encoded by (fig|701177.3.peg.2612) or (fig|701177.3.peg.3475).
- ATP + H+ + UMP <=> ADP + UDP in the cytosol_0. ATP UMP phosphotransferase (EC 2.7.4.14, 2.7.4.22, 2.7.4.4), encoded by (fig|701177.3.peg.586) or (fig|701177.3.peg.4413).
- ATP + Uridine <=> ADP + H+ + UMP in the cytosol_0. ATP:uridine 5'-phosphotransferase (EC 2.7.1.48), encoded by (fig|701177.3.peg.2612) or (fig|701177.3.peg.3475).
- Uridine + dUTP <=> H+ + UMP + dUDP in the cytosol_0. dUTP:uridine 5'-phosphotransferase (EC 2.7.1.48), encoded by (fig|701177.3.peg.2612) or (fig|701177.3.peg.3475).
- ITP + Uridine <=> H+ + IDP + UMP in the cytosol_0. ITP:uridine 5'-phosphotransferase (EC 2.7.1.48), encoded by (fig|701177.3.peg.2612) or (fig|701177.3.peg.3475).
- ITP + Cytidine <=> CMP + H+ + IDP in the cytosol_0. ITP:cytidine 5'-phosphotransferase (EC 2.7.1.48), encoded by (fig|701177.3.peg.1129) or (fig|701177.3.peg.3475).
- dUTP + Cytidine <=> CMP + H+ + dUDP in the cytosol_0. dUTP:cytidine 5'-phosphotransferase (EC 2.7.1.48), encoded by (fig|701177.3.peg.2612) or (fig|701177.3.peg.3475).
- ATP + dUDP <=> ADP + dUTP in the cytosol_0. ATP dUDP phosphotransferase (EC 2.7.4.6), encoded by fig|701177.3.peg.3076.
- H2O + dUTP => PPi + 2 H+ + dUMP in the cytosol_0. dUTP nucleotidohydrolase (EC 3.6.1.19, 3.6.1.23), encoded by (fig|701177.3.peg.4403) or (fig|701177.3.peg.3794).
- ATP + Deoxyuridine <=> ADP + H+ + dUMP in the cytosol_0. ATP:deoxyuridine 5'-phosphotransferase (EC 2.7.1.21), encoded by fig|701177.3.peg.1497.
- 2 H2O + dCTP <=> PPi + NH3 + H+ + dUMP in the cytosol_0. dCTP aminohydrolase (dUMP-forming) (EC 3.5.4.30), encoded by fig|701177.3.peg.2705.
- ATP + H+ + dUMP <=> ADP + dUDP in the cytosol_0. ATP dUMP phosphotransferase (EC 2.7.4.4, 2.7.4.9), encoded by fig|701177.3.peg.4413.
- H2O + dUMP => Phosphate + Deoxyuridine in the cytosol_0. 2 Deoxyuridine 5 monophosphate phosphohydrolase (EC 3.1.3.5), encoded by (fig|701177.3.peg.592) or (fig|701177.3.peg.3405).
- Phosphate + Deoxyuridine <=> Uracil + deoxyribose-1-phosphate in the cytosol_0. deoxyuridine:orthophosphate 2-deoxy-D-ribosyltransferase (EC 2.4.2.1, 2.4.2.23, 2.4.2.3), encoded by fig|701177.3.peg.5260.
- Uracil + ribose-5-phosphate => H2O + Pseudouridine 5'-phosphate in the cytosol_0. uracil hydro lyase adding D ribose 5 phosphatepseudouridine 5 phosphate forming (EC 3.2.-.-, 4.2.1.70), encoded by ((fig|701177.3.peg.3908) and (fig|701177.3.peg.2887)) or ((fig|701177.3.peg.62) and (fig|701177.3.peg.1405) and (fig|701177.3.peg.2750) and (fig|701177.3.peg.1336) and (fig|701177.3.peg.1598) and (fig|701177.3.peg.3200)).
- Uracil + PRPP => PPi + H+ + UMP in the cytosol_0. UMP diphosphate phospho alpha D ribosyltransferase (EC 2.4.2.9), encoded by (fig|701177.3.peg.3053) and unknown gene.
- Phosphate + Uridine <=> Uracil + Ribose 1-phosphate in the cytosol_0. Uridine phosphate alpha D ribosyltransferase (EC 2.4.2.2, 2.4.2.3), encoded by fig|701177.3.peg.4639.
- Phosphate + Thymidine <=> Thymine + deoxyribose-1-phosphate in the cytosol_0. thymidine phosphate deoxy alpha D ribosyltransferase (EC 2.4.2.2, 2.4.2.4), encoded by fig|701177.3.peg.5258.
- 5-10-Methylenetetrahydrofolate + dUMP => dTMP + Dihydrofolate in the cytosol_0. 5,10-Methylenetetrahydrofolate:dUMP C-methyltransferase (EC 2.1.1.45), encoded by fig|701177.3.peg.3498.
- H2O + dTMP => Phosphate + Thymidine in the cytosol_0. Thymidylate 5'-phosphohydrolase (EC 3.1.3.35, 3.1.3.5), encoded by fig|701177.3.peg.592.
- ATP + Thymidine <=> ADP + H+ + dTMP in the cytosol_0. ATP:thymidine 5'-phosphotransferase (EC 2.7.1.21), encoded by fig|701177.3.peg.1497.
- ATP + H+ + dTMP <=> ADP + dTDP in the cytosol_0. ATP:dTMP phosphotransferase (EC 2.7.4.12, 2.7.4.13, 2.7.4.9), encoded by fig|701177.3.peg.1349.
- TTP + Cytidine <=> CMP + H+ + dTDP in the cytosol_0. dTTP:cytidine 5'-phosphotransferase (EC 2.7.1.48), encoded by (fig|701177.3.peg.2612) or (fig|701177.3.peg.3475).
- ATP + dTDP <=> ADP + TTP in the cytosol_0. ATP dTDP phosphotransferase (EC 2.7.4.6), encoded by fig|701177.3.peg.3076.
- dGTP + Cytidine <=> CMP + H+ + dGDP in the cytosol_0. dGTP:cytidine 5'-phosphotransferase (EC 2.7.1.48), encoded by (fig|701177.3.peg.2612) or (fig|701177.3.peg.3475).
- dATP + Cytidine <=> CMP + H+ + dADP in the cytosol_0. dATP:cytidine 5'-phosphotransferase (EC 2.7.1.48), encoded by (fig|701177.3.peg.2612) or (fig|701177.3.peg.3475).
- H2O + H+ + dCTP => NH3 + dUTP in the cytosol_0. dCTP aminohydrolase (EC 3.5.4.13), encoded by fig|701177.3.peg.2611.
- NADPH + H+ + trdox <=> NADP + trdrd in the cytosol_0. NADPH oxidized thioredoxin oxidoreductase (EC 1.6.4.5, 1.8.1.9), encoded by fig|701177.3.peg.1105.
- CTP + trdrd => H2O + dCTP + trdox in the cytosol_0. 2 Deoxyuridine 5 triphosphate oxydized thioredoxin 2 oxidoreductase (EC 1.17.4.2), encoded by fig|701177.3.peg.5071.
- UTP + trdrd => H2O + dUTP + trdox in the cytosol_0. 2 Deoxyuridine 5 triphosphate oxydized thioredoxin 2 oxidoreductase (EC 1.17.4.2), encoded by fig|701177.3.peg.5071.
- UDP + trdrd => H2O + dUDP + trdox in the cytosol_0. 2 Deoxyuridine 5 diphosphate oxidized thioredoxin 2 oxidoreductase (EC 1.17.4.1), encoded by (fig|701177.3.peg.2797) or ((fig|701177.3.peg.3337) and (fig|701177.3.peg.3338) and (fig|701177.3.peg.3339)) or (fig|701177.3.peg.2796).
- ATP + CDP <=> ADP + CTP in the cytosol_0. ATP CDP phosphotransferase (EC 2.7.4.6), encoded by fig|701177.3.peg.3076.
- ATP + NH3 + UTP <=> ADP + Phosphate + CTP + 2 H+ in the cytosol_0. UTP:ammonia ligase(ADP-forming) (EC 6.3.4.2), encoded by (fig|701177.3.peg.3451) or (fig|701177.3.peg.3913).
- H2O + CTP + H+ => NH3 + UTP in the cytosol_0. CTP aminohydrolase (EC 3.5.4.13), encoded by fig|701177.3.peg.2611.
- H2O + ATP + L-Glutamine + UTP => ADP + Phosphate + L-Glutamate + CTP + 2 H+ in the cytosol_0. UTP L glutamine amido ligase ADP forming (EC 6.3.4.2), encoded by (fig|701177.3.peg.3451) or (fig|701177.3.peg.3913).
- UTP + Cytidine <=> UDP + CMP + H+ in the cytosol_0. UTP:cytidine 5'-phosphotransferase (EC 2.7.1.48), encoded by (fig|701177.3.peg.2612) or (fig|701177.3.peg.3475).
- ATP + UDP <=> ADP + UTP in the cytosol_0. ATP UDP phosphotransferase (EC 2.7.4.6), encoded by fig|701177.3.peg.3076.
- H2O + dCMP => Phosphate + Deoxycytidine in the cytosol_0. 2'-Deoxycytidine 5'-monophosphate phosphohydrolase (EC 3.1.3.-, 3.1.3.5), encoded by fig|701177.3.peg.592.
- H2O + H+ + Deoxycytidine => NH3 + Deoxyuridine in the cytosol_0. Deoxycytidine aminohydrolase (EC 3.5.4.14, 3.5.4.5), encoded by (fig|701177.3.peg.2705) or (fig|701177.3.peg.650).
- H2O + H+ + Cytosine => NH3 + Uracil in the cytosol_0. Cytosine aminohydrolase (EC 3.5.4.1), encoded by fig|701177.3.peg.437.
- H2O + UDP-glucose => 2 H+ + Glucose-1-phosphate + UMP in the cytosol_0. UDP glucose glucophosphohydrolase (EC 3.6.1.45, 3.6.1.8, 3.6.1.9), encoded by fig|701177.3.peg.592.
- PRPP + Orotate => PPi + H+ + Orotidylic acid in the cytosol_0. Orotidine 5 phosphate diphosphate phospho alpha D ribosyl transferase (EC 2.4.2.10), encoded by (fig|701177.3.peg.4405) or (fig|701177.3.peg.2881).
- H+ + Orotidylic acid => CO2 + UMP in the cytosol_0. orotidine 5 phosphate carboxy lyase UMP forming (EC 4.1.1.23), encoded by fig|701177.3.peg.1613.
- H2O + S-Dihydroorotate <=> H+ + N-Carbamoyl-L-aspartate in the cytosol_0. (S)-Dihydroorotate amidohydrolase (EC 3.5.2.3), encoded by fig|701177.3.peg.1312.
- H2O + 2',3'-Cyclic CMP => H+ + 3'-CMP in the cytosol_0. 2',3'-Cyclic CMP 3'-nucleotidohydrolase (EC 3.1.4.16), encoded by fig|701177.3.peg.5046.
- H2O + CMP => Phosphate + Cytidine in the cytosol_0. Cytidine-5'-monophosphate phosphohydrolase (EC 3.1.3.5, 3.1.3.91), encoded by fig|701177.3.peg.592.
- GTP + Cytidine <=> GDP + CMP + H+ in the cytosol_0. GTP:cytidine 5'-phosphotransferase (EC 2.7.1.-, 2.7.1.48), encoded by (fig|701177.3.peg.2612) or (fig|701177.3.peg.3475).
- ATP + Cytidine <=> ADP + CMP + H+ in the cytosol_0. ATP:cytidine 5'-phosphotransferase (EC 2.7.1.-, 2.7.1.213, 2.7.1.48), encoded by (fig|701177.3.peg.2612) or (fig|701177.3.peg.3475).
- H2O + H+ + Cytidine => NH3 + Uridine in the cytosol_0. Cytidine aminohydrolase (EC 3.5.4.5), encoded by (fig|701177.3.peg.2705) or (fig|701177.3.peg.650).
- H2O + 2',3'-Cyclic UMP => H+ + 3'-UMP in the cytosol_0. 2',3'-Cyclic UMP 3'-nucleotidohydrolase (EC 3.1.4.16), encoded by fig|701177.3.peg.5046.
- H2O + H+ + 5-Methylcytosine => NH3 + Thymine in the cytosol_0. 5-Methylcytosine aminohydrolase (EC 3.5.4.1), encoded by fig|701177.3.peg.437.
- H2O + 2 ATP + L-Glutamine + H2CO3 => 2 ADP + Phosphate + L-Glutamate + 2 H+ + Carbamoylphosphate in the cytosol_0. hydrogen carbonate L glutamine amido ligase ADP forming carbamate phosphorylating (EC 6.3.5.5), encoded by (fig|701177.3.peg.32) and (fig|701177.3.peg.33).
- L-Aspartate + Carbamoylphosphate => Phosphate + H+ + N-Carbamoyl-L-aspartate in the cytosol_0. Carbamoyl-phosphate:L-aspartate carbamoyltransferase (EC 2.1.3.2), encoded by (fig|701177.3.peg.5080) or (fig|701177.3.peg.5079).
- H2O + Hydrouracil => H+ + 3-Ureidopropanoate in the cytosol_0. 5,6-Dihydrouracil amidohydrolase (EC 3.5.2.2), encoded by fig|701177.3.peg.4984.
- H2O + Dihydrothymine => H+ + 3-Ureidoisobutyrate in the cytosol_0. 5,6-Dihydrothymine amidohydrolase (EC 3.5.2.2), encoded by fig|701177.3.peg.4984.

Genes: fig|701177.3.peg.1129, fig|701177.3.peg.3076, fig|701177.3.peg.2612, fig|701177.3.peg.3475, fig|701177.3.peg.592, fig|701177.3.peg.5071, fig|701177.3.peg.1613, fig|701177.3.peg.437, fig|701177.3.peg.4405, fig|701177.3.peg.2881, fig|701177.3.peg.1312, fig|701177.3.peg.5046, fig|701177.3.peg.5258, fig|701177.3.peg.1497, fig|701177.3.peg.3908, fig|701177.3.peg.2887, fig|701177.3.peg.62, fig|701177.3.peg.1405, fig|701177.3.peg.2750, fig|701177.3.peg.1336, fig|701177.3.peg.1598, fig|701177.3.peg.3200, fig|701177.3.peg.3053, fig|701177.3.peg.3451, fig|701177.3.peg.3913, fig|701177.3.peg.5080, fig|701177.3.peg.5079, fig|701177.3.peg.2611, fig|701177.3.peg.32, fig|701177.3.peg.33, fig|701177.3.peg.2705, fig|701177.3.peg.4639, fig|701177.3.peg.4413, fig|701177.3.peg.650, fig|701177.3.peg.4984, fig|701177.3.peg.2797, fig|701177.3.peg.3339, fig|701177.3.peg.3338, fig|701177.3.peg.3337, fig|701177.3.peg.2796, fig|701177.3.peg.3405, fig|701177.3.peg.586, fig|701177.3.peg.5260, fig|701177.3.peg.4403, fig|701177.3.peg.3794, fig|701177.3.peg.1349, fig|701177.3.peg.1105, fig|701177.3.peg.3498